Fatty acid biosynthesis in Lactiplantibacillus plantarum
Subsystem of Lactobacillus plantarum strain RI-266 (Tjmoutinho/Lactobacillus), a genome-scale metabolic model of Lactiplantibacillus plantarum. It holds 18 reactions and 5 genes.
The model file names no subsystems; reactions are grouped by the subsystem or pathway that their identifiers have in BiGG, VMH, KEGG or MetaCyc, so a group may be only a fragment of its pathway.

reaction | equation | compartment | EC | gene rule | PMID
rxn05324_c: Dodecanoyl-[acyl-carrier protein]:malonyl-CoA C-acyltransferase(decarboxylating, oxoacyl- and enoyl-reducing) | NADH + 2 H+ + (2E)-Dodecenoyl-[acp] → NAD + Dodecanoyl-ACP | cytosol | 1.3.1.9, 2.3.1.86 | 1590_._371_._peg_._2493 | -
rxn05345_c: dodecanoyl-[acyl-carrier-protein]:malonyl-[acyl-carrier-protein] C-acyltransferase (decarboxylating) | Dodecanoyl-ACP + Malonyl-acyl-carrierprotein- → CO2 + 3-oxotetradecanoyl-acp + ACP | cytosol | 2.3.1.179, 2.3.1.180, 2.3.1.41 | (1590_._371_._peg_._2503 or 1590_._371_._peg_._924) and 1590_._371_._peg_._2499 | -
rxn05458_c: [Acyl-carrier-protein] acetyltransferase | CoA + H+ + hexadecanoyl-acp ⇌ Palmitoyl-CoA + ACP | cytosol | - | 1590_._371_._peg_._2501 | -
rxn05465_c: Malonyl-CoA:[acyl-carrier-protein] S-malonyltransferase | H+ + Malonyl-CoA + ACP ⇌ CoA + Malonyl-acyl-carrierprotein- | cytosol | 2.3.1.39, 2.3.1.85, 2.3.1.86 | 1590_._371_._peg_._2501 | -
rxn05346_c: butyryl-[acyl-carrier protein]:malonyl-[acyl-carrier-protein] C-acyltransferase (decarboxylating) | Butyryl-ACP + Malonyl-acyl-carrierprotein- → CO2 + 3-Oxohexanoyl-[acp] + ACP | cytosol | 2.3.1.179, 2.3.1.180, 2.3.1.41 | (1590_._371_._peg_._2503 or 1590_._371_._peg_._924) and 1590_._371_._peg_._2499 | -
rxn05349_c: acetyl-CoA:[acyl-carrier-protein] S-acetyltransferase | Acetyl-CoA + ACP ⇌ CoA + Acetyl-ACP | cytosol | 2.3.1.179, 2.3.1.180, 2.3.1.38 | (1590_._371_._peg_._2503 or 1590_._371_._peg_._924) and 1590_._371_._peg_._2499 | -
rxn05347_c: Acyl-[acyl-carrier-protein]:malonyl-[acyl-carrier-protein] C-acyltransferase (decarboxylating) | Malonyl-acyl-carrierprotein- + Acetyl-ACP → CO2 + Acetoacetyl-ACP + ACP | cytosol | 2.3.1.179, 2.3.1.180, 2.3.1.41 | (1590_._371_._peg_._2503 or 1590_._371_._peg_._924) and 1590_._371_._peg_._2499 | -
rxn05350_c: hexanoyl-[acyl-carrier protein]:malonyl-[acyl-carrier-protein] C-acyltransferase (decarboxylating) | H+ + Hexanoyl-ACP + Malonyl-acyl-carrierprotein- → CO2 + 3-oxooctanoyl-acp + ACP | cytosol | 2.3.1.179, 2.3.1.180, 2.3.1.41 | (1590_._371_._peg_._2503 or 1590_._371_._peg_._924) and 1590_._371_._peg_._2499 | -
rxn05348_c: Decanoyl-[acyl-carrier protein]:malonyl-[acyl-carrier-protein] C-acyltransferase (decarboxylating) | Decanoyl-ACP + Malonyl-acyl-carrierprotein- → CO2 + 3-oxododecanoyl-acp + ACP | cytosol | 2.3.1.179, 2.3.1.180, 2.3.1.41 | (1590_._371_._peg_._2503 or 1590_._371_._peg_._924) and 1590_._371_._peg_._2499 | -
rxn05344_c: Tetradecanoyl-[acyl-carrier protein]:malonyl-[acyl-carrier-protein] C-acyltransferase (decarboxylating) | Myristoyl-ACP + Malonyl-acyl-carrierprotein- → CO2 + 3-oxohexadecanoyl-acp + ACP | cytosol | 2.3.1.179, 2.3.1.180, 2.3.1.41 | (1590_._371_._peg_._2503 or 1590_._371_._peg_._924) and 1590_._371_._peg_._2499 | -
rxn05343_c: Octanoyl-[acyl-carrier protein]:malonyl-[acyl-carrier-protein] C-acyltransferase (decarboxylating) | Octanoyl-ACP + Malonyl-acyl-carrierprotein- → CO2 + 3-oxodecanoyl-acp + ACP | cytosol | 2.3.1.179, 2.3.1.180, 2.3.1.41 | (1590_._371_._peg_._2503 or 1590_._371_._peg_._924) and 1590_._371_._peg_._2499 | -
rxn05327_c: Decanoyl-[acyl-carrier protein]:malonyl-CoA C-acyltransferase(decarboxylating, oxoacyl- and enoyl-reducing) | NADH + 2 H+ + (2E)-Decenoyl-[acp] → NAD + Decanoyl-ACP | cytosol | 1.3.1.9, 2.3.1.86 | 1590_._371_._peg_._2493 | -
rxn05322_c: Butyryl-[acyl-carrier protein]:malonyl-CoA C-acyltransferase(decarboxylating, oxoacyl- and enoyl-reducing) | NADH + 2 H+ + But-2-enoyl-[acyl-carrier protein] → NAD + Butyryl-ACP | cytosol | 1.3.1.9, 2.3.1.86 | 1590_._371_._peg_._2493 | -
rxn07579_c: rxn07579 | NADH + H+ + (2E)-Octadecenoyl-[acp] ⇌ NAD + Stearoyl-[acyl-carrier protein] | cytosol | 1.3.1.-, 1.3.1.9 | 1590_._371_._peg_._2493 | -
rxn05325_c: Octanoyl-[acyl-carrier protein]:malonyl-CoA C-acyltransferase(decarboxylating, oxoacyl- and enoyl-reducing) | NADH + H+ + (2E)-Octenoyl-[acp] → NAD + Octanoyl-ACP | cytosol | 1.3.1.9, 2.3.1.86 | 1590_._371_._peg_._2493 | -
rxn05328_c: Hexadecanoyl-[acyl-carrier protein]:malonyl-CoA C-acyltransferase(decarboxylating, oxoacyl- and enoyl-reducing) | NADH + H+ + (2E)-Hexadecenoyl-[acp] → NAD + hexadecanoyl-acp | cytosol | 1.3.1.9, 2.3.1.86 | 1590_._371_._peg_._2493 | -
rxn05323_c: Tetradecanoyl-[acyl-carrier protein]:malonyl-CoA C-acyltransferase(decarboxylating, oxoacyl- and enoyl-reducing) | NADH + 2 H+ + (2E)-Tetradecenoyl-[acp] → NAD + Myristoyl-ACP | cytosol | 1.3.1.9, 2.3.1.86 | 1590_._371_._peg_._2493 | -
rxn05326_c: Hexanoyl-[acyl-carrier protein]:malonyl-CoA C-acyltransferase(decarboxylating, oxoacyl- and enoyl-reducing) | NADH + H+ + (2E)-Hexenoyl-[acp] → NAD + Hexanoyl-ACP | cytosol | 1.3.1.9, 2.3.1.86 | 1590_._371_._peg_._2493 | -

Genes: 1590_._371_._peg_._2503, 1590_._371_._peg_._924, 1590_._371_._peg_._2499, 1590_._371_._peg_._2493, 1590_._371_._peg_._2501